NL_bin_2_pep (JianfengLiu1/Biohydrogen_GEMs_iMeta): Membrane Lipid Metabolism
Organism: an organism or community that the file does not name
35 reactions and 8 genes.
The model file names no subsystems; reactions are grouped by the subsystem or pathway that their identifiers have in BiGG, VMH, KEGG or MetaCyc, so a group may be only a fragment of its pathway.

reaction | equation | compartment | EC | gene rule | PMID
ACACT8r: Acetyl-CoA acyltransferase (hexadecanoyl-CoA), (r) | 3-Oxooctadecanoyl-CoA + Coenzyme A ⇌ Acetyl-CoA + Palmitoyl-CoA (n-C16:0CoA) | cytosol | - | NL_bin_2_GM001735 | -
ACACT1r: Acetyl-CoA C-acetyltransferase | 2 Acetyl-CoA ⇌ Acetoacetyl-CoA + Coenzyme A | cytosol | 2.3.1.9 | NL_bin_2_GM001735 | -
HACD1: 3-hydroxyacyl-CoA dehydrogenase (acetoacetyl-CoA) | Acetoacetyl-CoA + H+ + Nicotinamide adenine dinucleotide - reduced ⇌ (S)-3-Hydroxybutanoyl-CoA + Nicotinamide adenine dinucleotide | cytosol | 1.1.1.35 | NL_bin_2_GM001736 | -
ECOAH1: 3-hydroxyacyl-CoA dehydratase (3-hydroxybutanoyl-CoA) | (S)-3-Hydroxybutanoyl-CoA ⇌ Crotonoyl-CoA + H2O | cytosol | 4.2.1.150, 4.2.1.17, 4.2.1.55 | NL_bin_2_GM001799 | -
ACOAD1fr: Acyl-CoA dehydrogenase (butanoyl-CoA) | Crotonoyl-CoA + Flavin adenine dinucleotide reduced → Butanoyl-CoA + Flavin adenine dinucleotide oxidized | cytosol | - | NL_bin_2_GM000141 or NL_bin_2_GM000142 or NL_bin_2_GM001687 | -
ACACT2r: Acetyl-CoA C-acyltransferase (butanoyl-CoA) (r) | Acetyl-CoA + Butanoyl-CoA ⇌ 3-Oxohexanoyl-CoA + Coenzyme A | cytosol | 2.3.1.16, 2.3.1.9 | NL_bin_2_GM001735 | -
HACD2: 3-hydroxyacyl-CoA dehydrogenase (3-oxohexanoyl-CoA) | 3-Oxohexanoyl-CoA + H+ + Nicotinamide adenine dinucleotide - reduced ⇌ (S)-3-Hydroxyhexanoyl-CoA + Nicotinamide adenine dinucleotide | cytosol | 1.1.1.211, 1.1.1.35 | NL_bin_2_GM001736 | -
ECOAH2: 3-hydroxyacyl-CoA dehydratase (3-hydroxyhexanoyl-CoA) | (S)-3-Hydroxyhexanoyl-CoA ⇌ H2O + Trans-Hex-2-enoyl-CoA | cytosol | 4.2.1.17, 4.2.1.74 | NL_bin_2_GM001799 | -
ACOAD1f: Acyl-CoA dehydrogenase (butanoyl-CoA) | Butanoyl-CoA + Flavin adenine dinucleotide oxidized → Crotonoyl-CoA + Flavin adenine dinucleotide reduced | cytosol | 1.3.3.6, 1.3.8.1, 1.3.8.7, 1.3.99.-, 1.3.99.3 | - | -
HACD1i: 3-hydroxyacyl-CoA dehydrogenase (acetoacetyl-CoA) | (S)-3-Hydroxybutanoyl-CoA + Nicotinamide adenine dinucleotide → Acetoacetyl-CoA + H+ + Nicotinamide adenine dinucleotide - reduced | cytosol | 1.1.1.35 | NL_bin_2_GM001736 | -
ACACT3r: Acetyl-CoA C-acyltransferase (hexanoyl-CoA) (r) | Acetyl-CoA + Hexanoyl-CoA (n-C6:0CoA) ⇌ 3-Oxooctanoyl-CoA + Coenzyme A | cytosol | 2.3.1.9 | NL_bin_2_GM001735 | -
HACD3: 3-hydroxyacyl-CoA dehydrogenase (3-oxooctanoyl-CoA) | 3-Oxooctanoyl-CoA + H+ + Nicotinamide adenine dinucleotide - reduced ⇌ (S)-3-Hydroxyoctanoyl-CoA + Nicotinamide adenine dinucleotide | cytosol | 1.1.1.211, 1.1.1.35 | NL_bin_2_GM001736 | -
ECOAH3: 3-hydroxyacyl-CoA dehydratase (3-hydroxyoctanoyl-CoA) | (S)-3-Hydroxyoctanoyl-CoA ⇌ H2O + Trans-Oct-2-enoyl-CoA | cytosol | 4.2.1.17, 4.2.1.74 | NL_bin_2_GM001799 | -
ACACT4r: Acetyl-CoA C-acyltransferase (octanoyl-CoA) (r) | Acetyl-CoA + Octanoyl-CoA (n-C8:0CoA) ⇌ 3-Oxodecanoyl-CoA + Coenzyme A | cytosol | 2.3.1.16, 2.3.1.9 | NL_bin_2_GM001735 | -
HACD4: 3-hydroxyacyl-CoA dehydrogenase (3-oxodecanoyl-CoA) | 3-Oxodecanoyl-CoA + H+ + Nicotinamide adenine dinucleotide - reduced ⇌ (S)-3-Hydroxydecanoyl-CoA + Nicotinamide adenine dinucleotide | cytosol | 1.1.1.211, 1.1.1.35 | NL_bin_2_GM001736 | -
ECOAH4: 3-hydroxyacyl-CoA dehydratase (3-hydroxydecanoyl-CoA) | (S)-3-Hydroxydecanoyl-CoA ⇌ Trans-Dec-2-enoyl-CoA + H2O | cytosol | 4.2.1.17, 4.2.1.74 | NL_bin_2_GM001799 | -
ACACT5r: Acetyl-CoA C-acyltransferase (decanoyl-CoA) (r) | Acetyl-CoA + Decanoyl-CoA (n-C10:0CoA) ⇌ 3-Oxododecanoyl-CoA + Coenzyme A | cytosol | 2.3.1.9 | NL_bin_2_GM001735 | -
HACD5: 3-hydroxyacyl-CoA dehydrogenase (3-oxododecanoyl-CoA) | 3-Oxododecanoyl-CoA + H+ + Nicotinamide adenine dinucleotide - reduced ⇌ (S)-3-Hydroxydodecanoyl-CoA + Nicotinamide adenine dinucleotide | cytosol | 1.1.1.211, 1.1.1.35 | NL_bin_2_GM001736 | -
ECOAH5: 3-hydroxyacyl-CoA dehydratase (3-hydroxydodecanoyl-CoA) | (S)-3-Hydroxydodecanoyl-CoA ⇌ Trans-Dodec-2-enoyl-CoA + H2O | cytosol | 4.2.1.17, 4.2.1.74 | NL_bin_2_GM001799 | -
ACACT6r: Acetyl-CoA C-acyltransferase (dodecanoyl-CoA) (r) | Acetyl-CoA + Dodecanoyl-CoA (n-C12:0CoA) ⇌ 3-Oxotetradecanoyl-CoA + Coenzyme A | cytosol | 2.3.1.16, 2.3.1.9 | NL_bin_2_GM001735 | -
HACD6: 3-hydroxyacyl-CoA dehydrogenase (3-oxotetradecanoyl-CoA) | 3-Oxotetradecanoyl-CoA + H+ + Nicotinamide adenine dinucleotide - reduced ⇌ (S)-3-Hydroxytetradecanoyl-CoA + Nicotinamide adenine dinucleotide | cytosol | 1.1.1.211, 1.1.1.35 | NL_bin_2_GM001736 | -
ECOAH6: 3-hydroxyacyl-CoA dehydratase (3-hydroxytetradecanoyl-CoA) | (S)-3-Hydroxytetradecanoyl-CoA ⇌ H2O + Trans-Tetradec-2-enoyl-CoA | cytosol | 4.2.1.17, 4.2.1.74 | NL_bin_2_GM001799 | -
CTECOAI6: 3-cis-2-trans-enoyl-CoA isomerase | Tetradecenoyl-CoA (n-C14:1CoA) ⇌ Trans-Tetradec-2-enoyl-CoA | cytosol | 5.3.3.8 | NL_bin_2_GM001799 | -
ACACT7r: Acetyl-CoA C-acyltransferase (tetradecanoyl-CoA) (r) | Acetyl-CoA + Tetradecanoyl-CoA (n-C14:0CoA) ⇌ 3-Oxohexadecanoyl-CoA + Coenzyme A | cytosol | 2.3.1.155, 2.3.1.16, 2.3.1.9 | NL_bin_2_GM001735 | -
HACD7: 3-hydroxyacyl-CoA dehydrogenase (3-oxohexadecanoyl-CoA) | 3-Oxohexadecanoyl-CoA + H+ + Nicotinamide adenine dinucleotide - reduced ⇌ (S)-3-Hydroxyhexadecanoyl-CoA + Nicotinamide adenine dinucleotide | cytosol | 1.1.1.211, 1.1.1.35 | NL_bin_2_GM001736 | -
ECOAH7: 3-hydroxyacyl-CoA dehydratase (3-hydroxyhexadecanoyl-CoA) | (S)-3-Hydroxyhexadecanoyl-CoA ⇌ H2O + Trans-Hexadec-2-enoyl-CoA | cytosol | 4.2.1.17, 4.2.1.74 | NL_bin_2_GM001799 | -
CTECOAI7: 3-cis-2-trans-enoyl-CoA isomerase | Hexadecenoyl-CoA (n-C16:1CoA) ⇌ Trans-Hexadec-2-enoyl-CoA | cytosol | 5.3.3.8 | NL_bin_2_GM001799 | -
ACCOAC: Acetyl-CoA carboxylase | Acetyl-CoA + ATP + Bicarbonate → ADP + H+ + Malonyl CoA + Phosphate | cytosol | 6.4.1.2 | NL_bin_2_GM001056 or NL_bin_2_GM001606 | -
MCOATA: Malonyl-CoA-ACP transacylase | Acyl carrier protein + Malonyl CoA ⇌ Coenzyme A + Malonyl-[acyl-carrier protein] | cytosol | 2.3.1.-, 2.3.1.0, 2.3.1.39, 2.3.1.85, 2.3.1.86 | - | -
VCACT: Acetyl-CoA C-acyltransferase (3-oxovaleryl-CoA) | Acetyl-CoA + Propanoyl-CoA ⇌ 3-Ocopentanoyl-CoA + Coenzyme A | cytosol | - | NL_bin_2_GM001735 | -
HVCD: 3-hydroxyacyl-CoA dehydrogenase (3-hydroxyacyl-CoA dehydrogenase (3-oxovaleryl-CoA)) | 3-Ocopentanoyl-CoA + H+ + Nicotinamide adenine dinucleotide - reduced ⇌ 3-Hydroxypentoyl-CoA + Nicotinamide adenine dinucleotide | cytosol | - | NL_bin_2_GM001736 | -
VECOAH: 3-hydroxyacyl-CoA dehydratase (3-hydroxypentanoyl-CoA) | 3-Hydroxypentoyl-CoA ⇌ H2O + Pent-2-enoyl-CoA | cytosol | - | NL_bin_2_GM001799 | -
CTECOAI8: 3-cis-2-trans-enoyl-CoA isomerase | Octadecenoyl-CoA (n-C18:1CoA) ⇌ Trans-Octadec-2-enoyl-CoA | cytosol | 5.3.3.8 | NL_bin_2_GM001799 | -
ECOAH8: 3-hydroxyacyl-CoA dehydratase (3-hydroxyoctadecanoyl-CoA) | (S)-3-Hydroxyoctadecanoyl-CoA ⇌ H2O + Trans-Octadec-2-enoyl-CoA | cytosol | 4.2.1.134, 4.2.1.17 | NL_bin_2_GM001799 | -
HACD8: 3-hydroxyacyl-CoA dehydrogenase (3-oxooctadecanoyl-CoA), peroxisomal | 3-Oxooctadecanoyl-CoA + H+ + Nicotinamide adenine dinucleotide - reduced ⇌ (S)-3-Hydroxyoctadecanoyl-CoA + Nicotinamide adenine dinucleotide | cytosol | 1.1.1.35 | NL_bin_2_GM001736 | -

Genes: NL_bin_2_GM001735, NL_bin_2_GM001056, NL_bin_2_GM001606, NL_bin_2_GM000141, NL_bin_2_GM000142, NL_bin_2_GM001687, NL_bin_2_GM001799, NL_bin_2_GM001736